Pyruvate metabolism - Corynebacterium diphtheriae INCA 402
KEGG pathway cdh00620
Organism: Corynebacterium diphtheriae INCA 402 (Prokaryotes > Bacteria > Actinomycetota > Corynebacterium)
The steps and any description are KEGG's general ones. This genome's genes are matched to them by orthology.
Class: Metabolism > Carbohydrate metabolism

[Pyruvate oxidation, pyruvate => acetyl-CoA (module M00307, complete in this genome)]
1) Pyruvate + Thiamin diphosphate => 2-(alpha-Hydroxyethyl)thiamine diphosphate. Pyruvate + Thiamin diphosphate <=> 2-(alpha-Hydroxyethyl)thiamine diphosphate + CO2 (R00014, EC 1.2.4.1). Catalysed by pyruvate dehydrogenase E1 component: aceE (CDB402_1578).
2) 2-(alpha-Hydroxyethyl)thiamine diphosphate + Enzyme N6-(lipoyl)lysine <=> [Dihydrolipoyllysine-residue acetyltransferase] S-acetyldihydrolipoyllysine + Thiamin diphosphate (R03270, EC 1.2.4.1). Catalysed by pyruvate dehydrogenase E1 component: aceE.
3) [Dihydrolipoyllysine-residue acetyltransferase] S-acetyldihydrolipoyllysine <=> Acetyl-CoA + Enzyme N6-(dihydrolipoyl)lysine. Acetyl-CoA + Enzyme N6-(dihydrolipoyl)lysine <=> CoA + [Dihydrolipoyllysine-residue acetyltransferase] S-acetyldihydrolipoyllysine (R02569, EC 2.3.1.12). Catalysed by pyruvate dehydrogenase E2 component (dihydrolipoyllysine-residue acetyltransferase): sucB (CDB402_1542).
* Alternative to steps 1-3: Pyruvate => Acetyl-CoA. Pyruvate + CoA + NAD+ <=> Acetyl-CoA + CO2 + NADH + H+ (R00209, EC 1.2.1.104). Catalysed by pyruvate dehydrogenase E1 component: aceE; dihydrolipoyl dehydrogenase: lpd (CDB402_0284); pyruvate dehydrogenase E2 component (dihydrolipoyllysine-residue acetyltransferase): sucB.
4) Enzyme N6-(dihydrolipoyl)lysine <=> Enzyme N6-(lipoyl)lysine. Enzyme N6-(dihydrolipoyl)lysine + NAD+ <=> Enzyme N6-(lipoyl)lysine + NADH + H+ (R07618, EC 1.8.1.4). Catalysed by dihydrolipoyl dehydrogenase: lpd.

[Phosphate acetyltransferase-acetate kinase pathway, acetyl-CoA => acetate (module M00579, complete in this genome)]
1) Acetyl-CoA <=> Acetyl phosphate. Acetyl-CoA + Orthophosphate <=> CoA + Acetyl phosphate (R00230, EC 2.3.1.8). Catalysed by phosphate acetyltransferase: pta (CDB402_1910).
2) Acetyl phosphate <=> Acetate. ATP + Acetate <=> ADP + Acetyl phosphate (R00315, EC 2.7.2.1). Catalysed by acetate kinase: ackA (CDB402_1909).

[CAM (Crassulacean acid metabolism), dark (module M00168, complete in this genome)]
1) Phosphoenolpyruvate + CO2 => Oxaloacetate. Orthophosphate + Oxaloacetate <=> H2O + Phosphoenolpyruvate + CO2 (R00345, EC 4.1.1.31). Catalysed by phosphoenolpyruvate carboxylase: ppc (CDB402_0997).
2) Oxaloacetate <=> (S)-Malate. (S)-Malate + NAD+ <=> Oxaloacetate + NADH + H+ (R00342, EC 1.1.1.37). Catalysed by malate dehydrogenase: mdh (CDB402_1675).

[Further reactions]
* Phosphoenolpyruvate => Pyruvate. ATP + Pyruvate <=> ADP + Phosphoenolpyruvate (R00200, EC 2.7.1.40). Catalysed by pyruvate kinase: pyk (CDB402_1458).
* Acetyl phosphate => Acetate. Acetyl phosphate + H2O <=> Acetate + Orthophosphate (R00317, EC 3.6.1.7). Catalysed by acylphosphatase: CDB402_1439.
* Acetyl-CoA + Formate <=> Pyruvate. Acetyl-CoA + Formate <=> CoA + Pyruvate (R00212, EC 2.3.1.54). Catalysed by formate C-acetyltransferase: pflB (CDB402_0296).
* Acetyl-CoA => Acetoacetyl-CoA. 2 Acetyl-CoA <=> CoA + Acetoacetyl-CoA (R00238, EC 2.3.1.9). Catalysed by acetyl-CoA C-acetyltransferase: fadA (CDB402_1986).
* Pyruvate => Oxaloacetate. ATP + Pyruvate + HCO3- <=> ADP + Orthophosphate + Oxaloacetate (R00344, EC 6.4.1.1). Catalysed by pyruvate carboxylase: pyc (CDB402_0561).
* Pyruvate => Acetate. Pyruvate + Ubiquinone + H2O <=> Acetate + Ubiquinol + CO2 (R03145, EC 1.2.5.1). Catalysed by pyruvate dehydrogenase (quinone): CDB402_1808.
* Acetate <=> Acetyl-CoA. Succinyl-CoA + Acetate <=> Acetyl-CoA + Succinate (R10343, EC 2.8.3.18). Catalysed by succinyl-CoA:acetate CoA-transferase: cat1 (CDB402_1772).
* Acetyl-CoA => Malonyl-CoA. ATP + Acetyl-CoA + HCO3- <=> ADP + Orthophosphate + Malonyl-CoA (R00742, EC 6.4.1.2). Catalysed by acetyl-CoA/propionyl-CoA/long-chain acyl-CoA carboxylase, biotin carboxylase, biotin carboxyl carrier protein: accBC (CDB402_0564).
* Acetyl-CoA => alpha-Isopropylmalate. alpha-Isopropylmalate + CoA <=> Acetyl-CoA + 3-Methyl-2-oxobutanoic acid + H2O (R01213, EC 2.3.3.13). Catalysed by 2-isopropylmalate synthase: leuA (CDB402_0184).
* Phosphoenolpyruvate => Pyruvate. Nucleoside triphosphate + Pyruvate <=> NDP + Phosphoenolpyruvate (R02320, EC 2.7.1.40). Catalysed by pyruvate kinase: pyk.
* Oxaloacetate <=> Phosphoenolpyruvate. GTP + Oxaloacetate <=> GDP + Phosphoenolpyruvate + CO2 (R00431, EC 4.1.1.32). Catalysed by phosphoenolpyruvate carboxykinase (GTP): pck (CDB402_2040).
* Oxaloacetate <=> Phosphoenolpyruvate. ITP + Oxaloacetate <=> IDP + Phosphoenolpyruvate + CO2 (R00726, EC 4.1.1.32). Catalysed by phosphoenolpyruvate carboxykinase (GTP): pck.
* (S)-Malate <=> Fumarate. (S)-Malate <=> Fumarate + H2O (R01082, EC 4.2.1.2). Catalysed by fumarate hydratase, class II: fum (CDB402_0816).
* (S)-Malate <=> Oxaloacetate. (S)-Malate + FAD <=> Oxaloacetate + FADH2 (R01257, EC 1.1.5.4). Catalysed by malate dehydrogenase (quinone): mqo (CDB402_1401).
* (S)-Lactate <=> Pyruvate. (S)-Lactate + NAD+ <=> Pyruvate + NADH + H+ (R00703, EC 1.1.1.27). Catalysed by L-lactate dehydrogenase: ldh1 (CDB402_0341), ldh2 (CDB402_2102).
* Acetaldehyde <=> Acetate. Acetaldehyde + NADP+ + H2O <=> Acetate + NADPH + H+ (R00711, EC 1.2.1.-). Catalysed by aldehyde dehydrogenase: aldA (CDB402_1967).
* Ethanol <=> Acetaldehyde. Ethanol + NAD+ <=> Acetaldehyde + NADH + H+ (R00754, EC 1.1.1.1). Catalysed by alcohol dehydrogenase, propanol-preferring: adhA (CDB402_1966).
* (R)-S-Lactoylglutathione => (R)-Lactate. (R)-S-Lactoylglutathione + H2O <=> Glutathione + (R)-Lactate (R01736, EC 3.1.2.6). Catalysed by hydroxyacylglutathione hydrolase: CDB402_1262.

[Compounds on the reference map, across all species]
Pyruvate; Acetyl-CoA; Acetate; Oxaloacetate; Succinate; Formate; Thiamin diphosphate; Phosphoenolpyruvate; Malonyl-CoA; Acetaldehyde; Fumarate; (S)-Malate; (S)-Lactate; Acetyl phosphate; (R)-Lactate; Acetoacetyl-CoA; (S)-Lactaldehyde; Ethanol; Methylglyoxal; (R)-Lactaldehyde; (R)-2-Hydroxybutane-1,2,4-tricarboxylate; (R)-2-Ethylmalate; alpha-Isopropylmalate; Acetylenedicarboxylate; (R)-S-Lactoylglutathione; 2-Hydroxyethylenedicarboxylate; 2-(alpha-Hydroxyethyl)thiamine diphosphate; Acetyl adenylate; 2-Propylmalate; Enzyme N6-(lipoyl)lysine; Enzyme N6-(dihydrolipoyl)lysine; [Dihydrolipoyllysine-residue acetyltransferase] S-acetyldihydrolipoyllysine

[Modules complete in this genome]
* Phosphate acetyltransferase-acetate kinase pathway, acetyl-CoA => acetate (M00579)
* CAM (Crassulacean acid metabolism), dark (M00168)
* Pyruvate oxidation, pyruvate => acetyl-CoA (M00307)

[Related pathways]
* Glycolysis / Gluconeogenesis; Citrate cycle (TCA cycle); Fatty acid biosynthesis; Alanine, aspartate and glutamate metabolism; Glycine, serine and threonine metabolism; Valine, leucine and isoleucine biosynthesis; Lysine biosynthesis; Glyoxylate and dicarboxylate metabolism; Propanoate metabolism; Butanoate metabolism; Nicotinate and nicotinamide metabolism
